Pathway: Degradation of aromatic compounds - Bifidobacterium animalis subsp. lactis AD011
KEGG pathway bla01220
Organism: Bifidobacterium animalis subsp. lactis AD011 (Prokaryotes > Bacteria > Actinomycetota > Bifidobacterium)
The steps and any description are KEGG's general ones. This genome's genes are matched to them by orthology.
Class: Pathway map

[Reactions]
- Acetaldehyde => Acetyl-CoA. Acetaldehyde + CoA + NAD+ <=> Acetyl-CoA + NADH + H+ (R00228, EC 1.2.1.10). Catalysed by acetaldehyde dehydrogenase / alcohol dehydrogenase: adh (BLA_0358).
- 2-Carboxy-2,5-dihydro-5-oxofuran-2-acetate => 2-Oxo-2,3-dihydrofuran-5-acetate. 2-Carboxy-2,5-dihydro-5-oxofuran-2-acetate <=> 2-Oxo-2,3-dihydrofuran-5-acetate + CO2 (R03470, EC 4.1.1.44). Catalysed by 4-carboxymuconolactone decarboxylase: BLA_0105, BLA_1378.
- 1-Hydroxymethylnaphthalene => 1-Naphthaldehyde. 1-Hydroxymethylnaphthalene + NAD+ <=> 1-Naphthaldehyde + NADH + H+ (R06917, EC 1.1.1.1). Catalysed by acetaldehyde dehydrogenase / alcohol dehydrogenase: adh.
- (2-Naphthyl)methanol => 2-Naphthaldehyde. (2-Naphthyl)methanol + NAD+ <=> 2-Naphthaldehyde + NADH + H+ (R06927, EC 1.1.1.1). Catalysed by acetaldehyde dehydrogenase / alcohol dehydrogenase: adh.
